A KEGG organism pathway
Organism: Gordonia sp. JH63 (Prokaryotes > Bacteria > Actinomycetota > Gordonia)
The steps and any description are KEGG's general ones. This genome's genes are matched to them by orthology.

## Reactions
Obtusifoliol => 4alpha-Methyl-5alpha-ergosta-8,14,24(28)-trien-3beta-ol. Obtusifoliol + 3 [Reduced NADPH---hemoprotein reductase] + 3 Oxygen <=> 4alpha-Methyl-5alpha-ergosta-8,14,24(28)-trien-3beta-ol + Formate + 3 [Oxidized NADPH---hemoprotein reductase] + 4 H2O (R05731, EC 1.14.14.154). Catalysed by sterol 14alpha-demethylase: GR168_18105.
Lanosterol => 4,4-Dimethyl-5alpha-cholesta-8,14,24-trien-3beta-ol. Lanosterol + 3 [Reduced NADPH---hemoprotein reductase] + 3 Oxygen <=> 4,4-Dimethyl-5alpha-cholesta-8,14,24-trien-3beta-ol + Formate + 3 [Oxidized NADPH---hemoprotein reductase] + 4 H2O (R05640, EC 1.14.14.154). Catalysed by sterol 14alpha-demethylase: GR168_18105.
Lanosterol => 4,4-Dimethyl-5alpha-cholesta-8,14,24-trien-3beta-ol. Lanosterol + 6 Reduced ferredoxin + 6 H+ + 3 Oxygen <=> 4,4-Dimethyl-5alpha-cholesta-8,14,24-trien-3beta-ol + Formate + 6 Oxidized ferredoxin + 4 H2O (R12323, EC 1.14.15.36). Catalysed by sterol 14alpha-demethylase: GR168_18105.

This pathway is Steroid biosynthesis - Gordonia sp. JH63.
KEGG pathway goj00100
Class: Metabolism > Lipid metabolism
